Lysine metabolism in an organism or community that the file does not name
Subsystem of A. oryzae genome-scale model (opencobra/cobratoolbox), a genome-scale metabolic model of an organism or community that the file does not name. It holds 17 reactions and 16 genes.

1. Methylcitrate dehydratase, EC 4.2.1.79
   homocitrate_C7H10O7 <-> but-1-ene-1,2,4-tricarboxylate_C7H8O6  (mitochondria)
   Genes: AO090701000175

2. Homoaconitase, EC 4.2.1.36
   but-1-ene-1,2,4-tricarboxylate_C7H8O6 <-> homoisocitrate_C7H10O7  (mitochondria)
   Genes: AO090701000041

3. Homoisocitrate dehydrogenase, EC 1.1.1.87
   homoisocitrate_C7H10O7 + NAD(+)_C21H27N7O14P2 <-> 2-oxoadipate_C6H8O5 + CO2_CO2 + NADH_C21H29N7O14P2  (cytosol)
   Genes: AO090005001561

4. 2-aminoadipate transaminase, EC 2.6.1.39
   2-oxoadipate_C6H8O5 + L-glutamate_C5H9NO4 <-> 2-oxoglutarate_C5H6O5 + L-2-aminoadipate_C6H11NO4  (cytosol)
   Genes: AO090026000563

5. Homocitrate synthase, EC 2.3.3.14
   acetyl-CoA_C23H38N7O17P3S + 2-oxoglutarate_C5H6O5 + H2O_H2O -> coenzyme A_C21H36N7O16P3S + homocitrate_C7H10O7  (cytosol)
   Genes: AO090003001165

6. Methylcitrate dehydratase, EC 4.2.1.79
   homocitrate_C7H10O7 <-> but-1-ene-1,2,4-tricarboxylate_C7H8O6  (cytosol)
   Genes: AO090701000175

7. Methylcitrate dehydratase, EC 4.2.1.79
   homocitrate_C7H10O7 <-> but-1-ene-1,2,4-tricarboxylate_C7H8O6  (cytosol)
   Genes: AO090010000161

8. Homocitrate synthase, EC 2.3.3.14
   acetyl-CoA_C23H38N7O17P3S + 2-oxoglutarate_C5H6O5 + H2O_H2O -> coenzyme A_C21H36N7O16P3S + homocitrate_C7H10O7  (cytosol)
   Genes: AO090124000027

9. 2-aminoadipate transaminase, EC 2.6.1.39
   2-oxoadipate_C6H8O5 + L-glutamate_C5H9NO4 <-> 2-oxoglutarate_C5H6O5 + L-2-aminoadipate_C6H11NO4  (cytosol)
   Genes: AO090011000361

10. Saccharopine dehydrogenase (NAD+, L-lysine forming), EC 1.5.1.7
   NAD(+)_C21H27N7O14P2 + L-saccharopine_C11H20N2O6 <-> 2-oxoglutarate_C5H6O5 + L-lysine_C6H14N2O2 + NADH_C21H29N7O14P2  (cytosol)
   Genes: AO090003000728

11. Saccharopine dehydrogenase (NAD+, L-lysine forming), EC 1.5.1.7
   NAD(+)_C21H27N7O14P2 + L-saccharopine_C11H20N2O6 <-> 2-oxoglutarate_C5H6O5 + L-lysine_C6H14N2O2 + NADH_C21H29N7O14P2  (cytosol)
   Genes: AO090003000729

12. Saccharopine dehydrogenase (NAD+, L-lysine forming), EC 1.5.1.7
   NAD(+)_C21H27N7O14P2 + L-saccharopine_C11H20N2O6 <-> 2-oxoglutarate_C5H6O5 + L-lysine_C6H14N2O2 + NADH_C21H29N7O14P2  (cytosol)
   Genes: AO090001000233

13. Lysyl-tRNA synthetase, EC 6.1.1.6
   ATP_C10H16N5O13P3 + L-lysine_C6H14N2O2 + transfer RNA -> AMP_C10H14N5O7P + L-lysyl-tRNA(Lys) + diphosphate_H4O7P2  (cytosol)
   Genes: AO090003000186

14. Lysyl-tRNA synthetase, EC 6.1.1.6
   ATP_C10H16N5O13P3 + L-lysine_C6H14N2O2 + transfer RNA -> AMP_C10H14N5O7P + L-lysyl-tRNA(Lys) + diphosphate_H4O7P2  (cytosol)
   Genes: AO090003000867

15. Alpha-aminoadipate reductase, EC 1.2.1.31
   L-2-aminoadipate_C6H11NO4 + ATP_C10H16N5O13P3 + NADPH_C21H30N7O17P3 -> L-2-aminoadipate 6-semialdehyde_C6H11NO3 + AMP_C10H14N5O7P + diphosphate_H4O7P2 + NADP(+)_C21H28N7O17P3  (cytosol)
   Genes: AO090003001097

16. Saccharopine dehydrogenase (NADP, L-glutamate-forming), EC 1.5.1.10
   L-2-aminoadipate 6-semialdehyde_C6H11NO3 + L-glutamate_C5H9NO4 + NADPH_C21H30N7O17P3 <-> L-saccharopine_C11H20N2O6 + NADP(+)_C21H28N7O17P3  (cytosol)
   Genes: AO090003001086

17. Dihydrodipicolinate synthase, EC 4.2.1.52
   L-aspartate 4-semialdehyde_C4H7NO3 + pyruvate_C3H4O3 -> (S)-2,3-dihydrodipicolinate_C7H7NO4 + 2 H2O_H2O  (cytosol)
   Genes: AO090003001442